One subsystem of Path2Models BMID000000141004, a genome-scale metabolic model of Corynebacterium pseudotuberculosis P54B96: 2 reactions and 1 gene.
The model assigns no subsystems; reactions are grouped by the KEGG pathway of their KEGG reaction, so a group may be only a fragment of its pathway. Arrows are two-way because the pipeline did not curate directions.

1. trans-2-Methyl-5-isopropylhexa-2,5-dienoyl-CoA hydro-lyase, EC 4.2.1.17
   3-Hydroxy-2,6-dimethyl-5-methylene-heptanoyl-CoA <-> trans-2-Methyl-5-isopropylhexa-2,5-dienoyl-CoA + H2O  (intracellular)
   Genes: CpP54B96_0622

2. cis-2-Methyl-5-isopropylhexa-2,5-dienoyl-CoA hydro-lyase, EC 4.2.1.17
   3-Hydroxy-2,6-dimethyl-5-methylene-heptanoyl-CoA <-> cis-2-Methyl-5-isopropylhexa-2,5-dienoyl-CoA + H2O  (intracellular)
   Genes: CpP54B96_0622

Subsystem: Limonene and pinene degradation